ecModel_batch (SysBioChalmers/EnzymeConstrained_humanModels): Fatty acid oxidation (part 1 of 6)
Organism: Homo sapiens
871 reactions and 56 genes.

reaction | equation | compartment | EC | gene rule | PMID
IVCOAACBP: Transport of Isovaleryl Coenzyme A from Mitochondria into Cytosol | isovaleryl-CoA [mitochondria] => isovaleryl-CoA [cytosol] | several | - | DBI | -
arm_C50CPT1: Production of Isovalerylcarnitine (arm) | L-carnitine + isovaleryl-CoA => pmet_C50CPT1 | cytosol | - | CPT1A or CPT1C or CPT1B | -
C50CPT1No1: Production of Isovalerylcarnitine (No1) | 0.0057438 prot_P50416 [extracellular] + pmet_C50CPT1 [cytosol] => CoA [cytosol] + Isovaleryl Carnitine [cytosol] | several | - | CPT1A | -
arm_C50CPT1_REV: Production of Isovalerylcarnitine (reversible) (arm) | CoA + Isovaleryl Carnitine => pmet_C50CPT1_REV | cytosol | - | CPT1A or CPT1C or CPT1B | -
C50CPT1_REVNo1: Production of Isovalerylcarnitine (reversible) (No1) | 0.0057438 prot_P50416 [extracellular] + pmet_C50CPT1_REV [cytosol] => L-carnitine [cytosol] + isovaleryl-CoA [cytosol] | several | - | CPT1A | -
arm_C161CPT12: Carnitine O-Palmitoyltransferase (arm) | L-carnitine + (2E)-hexadecenoyl-CoA => pmet_C161CPT12 | cytosol | - | CPT1A or CPT1C or CPT1B | -
C161CPT12No1: Carnitine O-Palmitoyltransferase (No1) | 0.0057438 prot_P50416 [extracellular] + pmet_C161CPT12 [cytosol] => CoA [cytosol] + hexadecenoylcarnitine(9) [cytosol] | several | - | CPT1A | -
C161CRN2t: C161 Transport into the Mitochondria | hexadecenoylcarnitine(9) [cytosol] => hexadecenoylcarnitine(9) [mitochondria] | several | 2.3.1.21 | SLC25A20 | -
C161CRN2t_REV: C161 Transport into the Mitochondria (reversible) | hexadecenoylcarnitine(9) [mitochondria] => hexadecenoylcarnitine(9) [cytosol] | several | 2.3.1.21 | SLC25A20 | -
arm_C161CPT12_REV: Carnitine O-Palmitoyltransferase (reversible) (arm) | CoA + hexadecenoylcarnitine(9) => pmet_C161CPT12_REV | cytosol | - | CPT1A or CPT1C or CPT1B | -
C161CPT12_REVNo1: Carnitine O-Palmitoyltransferase (reversible) (No1) | 0.0057438 prot_P50416 [extracellular] + pmet_C161CPT12_REV [cytosol] => L-carnitine [cytosol] + (2E)-hexadecenoyl-CoA [cytosol] | several | - | CPT1A | -
arm_C181CPT1: Transport of Octadecenoyl Coenzyme A into Mitochondrial Matrix (arm) | L-carnitine + oleoyl-CoA => pmet_C181CPT1 | cytosol | - | CPT1A or CPT1C or CPT1B | -
C181CPT1No1: Transport of Octadecenoyl Coenzyme A into Mitochondrial Matrix (No1) | 0.0057438 prot_P50416 [extracellular] + pmet_C181CPT1 [cytosol] => CoA [cytosol] + octadecenoylcarnitine(5) [cytosol] | several | - | CPT1A | -
C181CRNt: C181 Transport into the Mitochondria | octadecenoylcarnitine(5) [cytosol] => octadecenoylcarnitine(5) [mitochondria] | several | 2.3.1.21 | SLC25A20 | -
C181CRNt_REV: C181 Transport into the Mitochondria (reversible) | octadecenoylcarnitine(5) [mitochondria] => octadecenoylcarnitine(5) [cytosol] | several | 2.3.1.21 | SLC25A20 | -
arm_C181CPT1_REV: Transport of Octadecenoyl Coenzyme A into Mitochondrial Matrix (reversible) (arm) | CoA + octadecenoylcarnitine(5) => pmet_C181CPT1_REV | cytosol | - | CPT1A or CPT1C or CPT1B | -
C181CPT1_REVNo1: Transport of Octadecenoyl Coenzyme A into Mitochondrial Matrix (reversible) (No1) | 0.0057438 prot_P50416 [extracellular] + pmet_C181CPT1_REV [cytosol] => L-carnitine [cytosol] + oleoyl-CoA [cytosol] | several | - | CPT1A | -
arm_ELAIDCPT1: Carnitine O-Palmitoyltransferase (arm) | (2E)-octadecenoyl-CoA + L-carnitine => pmet_ELAIDCPT1 | cytosol | - | CPT1A or CPT1C or CPT1B | -
ELAIDCPT1No1: Carnitine O-Palmitoyltransferase (No1) | 0.0057438 prot_P50416 [extracellular] + pmet_ELAIDCPT1 [cytosol] => (9E)-octadecenoylcarnitine [cytosol] + CoA [cytosol] | several | - | CPT1A | -
ELAIDCRNt: Transport of (9E)-Octadecenoylcarnitine, Mitochondrial | (9E)-octadecenoylcarnitine [cytosol] => (9E)-octadecenoylcarnitine [mitochondria] | several | 2.3.1.21 | SLC25A20 | -
ELAIDCRNt_REV: Transport of (9E)-Octadecenoylcarnitine, Mitochondrial (reversible) | (9E)-octadecenoylcarnitine [mitochondria] => (9E)-octadecenoylcarnitine [cytosol] | several | 2.3.1.21 | SLC25A20 | -
arm_ELAIDCPT1_REV: Carnitine O-Palmitoyltransferase (reversible) (arm) | (9E)-octadecenoylcarnitine + CoA => pmet_ELAIDCPT1_REV | cytosol | - | CPT1A or CPT1C or CPT1B | -
ELAIDCPT1_REVNo1: Carnitine O-Palmitoyltransferase (reversible) (No1) | 0.0057438 prot_P50416 [extracellular] + pmet_ELAIDCPT1_REV [cytosol] => (2E)-octadecenoyl-CoA [cytosol] + L-carnitine [cytosol] | several | - | CPT1A | -
FACOAL1813_REVNo1: Fatty-Acid- Coenzyme A Ligase (reversible) (No1) | (2E)-octadecenoyl-CoA [cytosol] + AMP [cytosol] + PPi [cytosol] + 0.00023148 prot_P33121 [extracellular] => ATP [cytosol] + CoA [cytosol] + elaidate [cytosol] | several | - | ACSL1 | -
FACOAL1813No1: Fatty-Acid- Coenzyme A Ligase (No1) | ATP [cytosol] + CoA [cytosol] + elaidate [cytosol] + 0.0095785 prot_P33121 [extracellular] => (2E)-octadecenoyl-CoA [cytosol] + AMP [cytosol] + PPi [cytosol] | several | - | ACSL1 | -
arm_LNLNCACPT1: Carnitine O-Palmitoyltransferase (arm) | L-carnitine + linolenoyl-CoA => pmet_LNLNCACPT1 | cytosol | - | CPT1A or CPT1C or CPT1B | -
LNLNCACPT1No1: Carnitine O-Palmitoyltransferase (No1) | 0.0057438 prot_P50416 [extracellular] + pmet_LNLNCACPT1 [cytosol] => CoA [cytosol] + Alpha-Linolenyl Carnitine [cytosol] | several | - | CPT1A | -
LNLNCACRNt: Transport into the Mitochondria (Carnitine) | Alpha-Linolenyl Carnitine [cytosol] => Alpha-Linolenyl Carnitine [mitochondria] | several | - | SLC25A20 | -
LNLNCACRNt_REV: Transport into the Mitochondria (Carnitine) (reversible) | Alpha-Linolenyl Carnitine [mitochondria] => Alpha-Linolenyl Carnitine [cytosol] | several | - | SLC25A20 | -
arm_LNLNCACPT1_REV: Carnitine O-Palmitoyltransferase (reversible) (arm) | CoA + Alpha-Linolenyl Carnitine => pmet_LNLNCACPT1_REV | cytosol | - | CPT1A or CPT1C or CPT1B | -
LNLNCACPT1_REVNo1: Carnitine O-Palmitoyltransferase (reversible) (No1) | 0.0057438 prot_P50416 [extracellular] + pmet_LNLNCACPT1_REV [cytosol] => L-carnitine [cytosol] + linolenoyl-CoA [cytosol] | several | - | CPT1A | -
arm_C100CPT1: Production of Decanoylcarnitine (arm) | decanoyl-CoA + L-carnitine => pmet_C100CPT1 | cytosol | - | CPT1A or CPT1C or CPT1B | -
C100CPT1No1: Production of Decanoylcarnitine (No1) | 0.0057438 prot_P50416 [extracellular] + pmet_C100CPT1 [cytosol] => CoA [cytosol] + Decanoyl Carnitine [cytosol] | several | - | CPT1A | -
arm_C100CPT1_REV: Production of Decanoylcarnitine (reversible) (arm) | CoA + Decanoyl Carnitine => pmet_C100CPT1_REV | cytosol | - | CPT1A or CPT1C or CPT1B | -
C100CPT1_REVNo1: Production of Decanoylcarnitine (reversible) (No1) | 0.0057438 prot_P50416 [extracellular] + pmet_C100CPT1_REV [cytosol] => decanoyl-CoA [cytosol] + L-carnitine [cytosol] | several | - | CPT1A | -
arm_C10DCc: Production of Sebacoylcarnitine (arm) | L-carnitine + Sebacoyl Coenzyme A => pmet_C10DCc | cytosol | - | CPT1A or CPT1C or CPT1B | -
C10DCcNo1: Production of Sebacoylcarnitine (No1) | 0.0057438 prot_P50416 [extracellular] + pmet_C10DCc [cytosol] => CoA [cytosol] + Sebacoyl Carnitine [cytosol] | several | - | CPT1A | -
C10DCCACT_REV: Transport of Sebacoyl Carnitine into Cytosol (reversible) | Sebacoyl Carnitine [cytosol] => Sebacoyl Carnitine [peroxisome] | several | - | SLC25A20 | -
C10DCCACT: Transport of Sebacoyl Carnitine into Cytosol | Sebacoyl Carnitine [peroxisome] => Sebacoyl Carnitine [cytosol] | several | - | SLC25A20 | -
arm_C10DCc_REV: Production of Sebacoylcarnitine (reversible) (arm) | CoA + Sebacoyl Carnitine => pmet_C10DCc_REV | cytosol | - | CPT1A or CPT1C or CPT1B | -
C10DCc_REVNo1: Production of Sebacoylcarnitine (reversible) (No1) | 0.0057438 prot_P50416 [extracellular] + pmet_C10DCc_REV [cytosol] => L-carnitine [cytosol] + Sebacoyl Coenzyme A [cytosol] | several | - | CPT1A | -
arm_C10OHc: Production of 3-Ohdecanoylcarnitinec (arm) | L-carnitine + (S)-hydroxydecanoyl-CoA => pmet_C10OHc | cytosol | - | CPT1A or CPT1C or CPT1B | -
C10OHcNo1: Production of 3-Ohdecanoylcarnitinec (No1) | 0.0057438 prot_P50416 [extracellular] + pmet_C10OHc [cytosol] => CoA [cytosol] + 3-Hydroxydecanoylcarnitine [cytosol] | several | - | CPT1A | -
arm_C10OHc_REV: Production of 3-Ohdecanoylcarnitinec (reversible) (arm) | CoA + 3-Hydroxydecanoylcarnitine => pmet_C10OHc_REV | cytosol | - | CPT1A or CPT1C or CPT1B | -
C10OHc_REVNo1: Production of 3-Ohdecanoylcarnitinec (reversible) (No1) | 0.0057438 prot_P50416 [extracellular] + pmet_C10OHc_REV [cytosol] => L-carnitine [cytosol] + (S)-hydroxydecanoyl-CoA [cytosol] | several | - | CPT1A | -
HDCACBP_REV: Transport of (S)-3-Hydroxydecanoyl Coenzyme A from Mitochondria into the Cytosol (reversible) | (S)-hydroxydecanoyl-CoA [cytosol] => (S)-hydroxydecanoyl-CoA [mitochondria] | several | - | DBI | -
HDCACBP: Transport of (S)-3-Hydroxydecanoyl Coenzyme A from Mitochondria into the Cytosol | (S)-hydroxydecanoyl-CoA [mitochondria] => (S)-hydroxydecanoyl-CoA [cytosol] | several | - | DBI | -
arm_C120CPT1: Production of Dodecanoylcarnitine (arm) | lauroyl-CoA + L-carnitine => pmet_C120CPT1 | cytosol | - | CPT1A or CPT1C or CPT1B | -
C120CPT1No1: Production of Dodecanoylcarnitine (No1) | 0.0057438 prot_P50416 [extracellular] + pmet_C120CPT1 [cytosol] => CoA [cytosol] + Lauroyl Carnitine [cytosol] | several | - | CPT1A | -
arm_C120CPT1_REV: Production of Dodecanoylcarnitine (reversible) (arm) | CoA + Lauroyl Carnitine => pmet_C120CPT1_REV | cytosol | - | CPT1A or CPT1C or CPT1B | -
C120CPT1_REVNo1: Production of Dodecanoylcarnitine (reversible) (No1) | 0.0057438 prot_P50416 [extracellular] + pmet_C120CPT1_REV [cytosol] => lauroyl-CoA [cytosol] + L-carnitine [cytosol] | several | - | CPT1A | -
arm_C12OHc: Production of 3-Ohdodecanoylcarnitinec (arm) | L-carnitine + (S)-3-hydroxydodecanoyl-CoA => pmet_C12OHc | cytosol | - | CPT1A or CPT1C or CPT1B | -
C12OHcNo1: Production of 3-Ohdodecanoylcarnitinec (No1) | 0.0057438 prot_P50416 [extracellular] + pmet_C12OHc [cytosol] => CoA [cytosol] + 3-Hydroxydodecanoylcarnitine [cytosol] | several | - | CPT1A | -
arm_C12OHc_REV: Production of 3-Ohdodecanoylcarnitinec (reversible) (arm) | CoA + 3-Hydroxydodecanoylcarnitine => pmet_C12OHc_REV | cytosol | - | CPT1A or CPT1C or CPT1B | -
C12OHc_REVNo1: Production of 3-Ohdodecanoylcarnitinec (reversible) (No1) | 0.0057438 prot_P50416 [extracellular] + pmet_C12OHc_REV [cytosol] => L-carnitine [cytosol] + (S)-3-hydroxydodecanoyl-CoA [cytosol] | several | - | CPT1A | -
HDDACBP_REV: Transport of (S)-3-Hydroxydodecanoyl Coenzyme A from Mitochondria into the Cytosol (reversible) | (S)-3-hydroxydodecanoyl-CoA [cytosol] => (S)-3-hydroxydodecanoyl-CoA [mitochondria] | several | - | DBI | -
HDDACBP: Transport of (S)-3-Hydroxydodecanoyl Coenzyme A from Mitochondria into the Cytosol | (S)-3-hydroxydodecanoyl-CoA [mitochondria] => (S)-3-hydroxydodecanoyl-CoA [cytosol] | several | - | DBI | -
arm_C140CPT1: Production of Myristoylcarnitine (arm) | L-carnitine + myristoyl-CoA => pmet_C140CPT1 | cytosol | - | CPT1A or CPT1C or CPT1B | -
C140CPT1No1: Production of Myristoylcarnitine (No1) | 0.0057438 prot_P50416 [extracellular] + pmet_C140CPT1 [cytosol] => CoA [cytosol] + tetradecanoylcarnitine [cytosol] | several | - | CPT1A | -
arm_C140CPT1_REV: Production of Myristoylcarnitine (reversible) (arm) | CoA + tetradecanoylcarnitine => pmet_C140CPT1_REV | cytosol | - | CPT1A or CPT1C or CPT1B | -
C140CPT1_REVNo1: Production of Myristoylcarnitine (reversible) (No1) | 0.0057438 prot_P50416 [extracellular] + pmet_C140CPT1_REV [cytosol] => L-carnitine [cytosol] + myristoyl-CoA [cytosol] | several | - | CPT1A | -
arm_C141OHc: Production of 3-Hydroxytetradecenoyl Carnitine (arm) | L-carnitine + 3-Hydroxy Tetradecenoyl-7 Coenzyme A => pmet_C141OHc | cytosol | - | CPT1A or CPT1C or CPT1B | -
C141OHcNo1: Production of 3-Hydroxytetradecenoyl Carnitine (No1) | 0.0057438 prot_P50416 [extracellular] + pmet_C141OHc [cytosol] => CoA [cytosol] + 3-Hydroxy Tetradecenoyl-7-Carnitine [cytosol] | several | - | CPT1A | -
arm_C141OHc_REV: Production of 3-Hydroxytetradecenoyl Carnitine (reversible) (arm) | CoA + 3-Hydroxy Tetradecenoyl-7-Carnitine => pmet_C141OHc_REV | cytosol | - | CPT1A or CPT1C or CPT1B | -
C141OHc_REVNo1: Production of 3-Hydroxytetradecenoyl Carnitine (reversible) (No1) | 0.0057438 prot_P50416 [extracellular] + pmet_C141OHc_REV [cytosol] => L-carnitine [cytosol] + 3-Hydroxy Tetradecenoyl-7 Coenzyme A [cytosol] | several | - | CPT1A | -
C141ACBP_REV: Transport of 3-Hydroxytetradecenoyl Coenzyme A from Mitochondria into Cytosol (reversible) | 3-Hydroxy Tetradecenoyl-7 Coenzyme A [cytosol] => 3-Hydroxy Tetradecenoyl-7 Coenzyme A [mitochondria] | several | - | DBI | -
C141ACBP: Transport of 3-Hydroxytetradecenoyl Coenzyme A from Mitochondria into Cytosol | 3-Hydroxy Tetradecenoyl-7 Coenzyme A [mitochondria] => 3-Hydroxy Tetradecenoyl-7 Coenzyme A [cytosol] | several | - | DBI | -
arm_C142CPT1: Production of Tetradecadienoylcarnitine (arm) | L-carnitine + Tetradecadienoyl Coenzyme A => pmet_C142CPT1 | cytosol | - | CPT1A or CPT1C or CPT1B | -
C142CPT1No1: Production of Tetradecadienoylcarnitine (No1) | 0.0057438 prot_P50416 [extracellular] + pmet_C142CPT1 [cytosol] => CoA [cytosol] + Tetradecadienoyl Carnitine [cytosol] | several | - | CPT1A | -
arm_C142CPT1_REV: Production of Tetradecadienoylcarnitine (reversible) (arm) | CoA + Tetradecadienoyl Carnitine => pmet_C142CPT1_REV | cytosol | - | CPT1A or CPT1C or CPT1B | -
C142CPT1_REVNo1: Production of Tetradecadienoylcarnitine (reversible) (No1) | 0.0057438 prot_P50416 [extracellular] + pmet_C142CPT1_REV [cytosol] => L-carnitine [cytosol] + Tetradecadienoyl Coenzyme A [cytosol] | several | - | CPT1A | -
arm_C142OHc: Production of 3-Hydroxytetradeca Dienoyl Carnitine (arm) | L-carnitine + 3-Hydroxy Trans5,8Tetradecadienoyl Coenzyme A => pmet_C142OHc | cytosol | - | CPT1A or CPT1C or CPT1B | -
C142OHcNo1: Production of 3-Hydroxytetradeca Dienoyl Carnitine (No1) | 0.0057438 prot_P50416 [extracellular] + pmet_C142OHc [cytosol] => CoA [cytosol] + 3-Hydroxy Trans5,8Tetradecadienoyl Carnitine [cytosol] | several | - | CPT1A | -
arm_C142OHc_REV: Production of 3-Hydroxytetradeca Dienoyl Carnitine (reversible) (arm) | CoA + 3-Hydroxy Trans5,8Tetradecadienoyl Carnitine => pmet_C142OHc_REV | cytosol | - | CPT1A or CPT1C or CPT1B | -
C142OHc_REVNo1: Production of 3-Hydroxytetradeca Dienoyl Carnitine (reversible) (No1) | 0.0057438 prot_P50416 [extracellular] + pmet_C142OHc_REV [cytosol] => L-carnitine [cytosol] + 3-Hydroxy Trans5,8Tetradecadienoyl Coenzyme A [cytosol] | several | - | CPT1A | -
C142ACBP_REV: Transport of 3-Hydroxytetradeca Dienoyl Coenzyme A from Mitochondria into Cytosol (reversible) | 3-Hydroxy Trans5,8Tetradecadienoyl Coenzyme A [cytosol] => 3-Hydroxy Trans5,8Tetradecadienoyl Coenzyme A [mitochondria] | several | - | DBI | -
C142ACBP: Transport of 3-Hydroxytetradeca Dienoyl Coenzyme A from Mitochondria into Cytosol | 3-Hydroxy Trans5,8Tetradecadienoyl Coenzyme A [mitochondria] => 3-Hydroxy Trans5,8Tetradecadienoyl Coenzyme A [cytosol] | several | - | DBI | -
arm_C14OHc: Production of 3-Hydroxytetradecanoylcarnitine (arm) | L-carnitine + (S)-3-hydroxytetradecanoyl-CoA => pmet_C14OHc | cytosol | - | CPT1A or CPT1C or CPT1B | -
C14OHcNo1: Production of 3-Hydroxytetradecanoylcarnitine (No1) | 0.0057438 prot_P50416 [extracellular] + pmet_C14OHc [cytosol] => CoA [cytosol] + 3-Hydroxy-Tetradecanoyl Carnitine [cytosol] | several | - | CPT1A | -
arm_C14OHc_REV: Production of 3-Hydroxytetradecanoylcarnitine (reversible) (arm) | CoA + 3-Hydroxy-Tetradecanoyl Carnitine => pmet_C14OHc_REV | cytosol | - | CPT1A or CPT1C or CPT1B | -
C14OHc_REVNo1: Production of 3-Hydroxytetradecanoylcarnitine (reversible) (No1) | 0.0057438 prot_P50416 [extracellular] + pmet_C14OHc_REV [cytosol] => L-carnitine [cytosol] + (S)-3-hydroxytetradecanoyl-CoA [cytosol] | several | - | CPT1A | -
HTDCACBP_REV: Transport of (S)-3-Hydroxytetradecanoyl Coenzyme A from Mitochondria into the Cytosol (reversible) | (S)-3-hydroxytetradecanoyl-CoA [cytosol] => (S)-3-hydroxytetradecanoyl-CoA [mitochondria] | several | - | DBI | -
HTDCACBP: Transport of (S)-3-Hydroxytetradecanoyl Coenzyme A from Mitochondria into the Cytosol | (S)-3-hydroxytetradecanoyl-CoA [mitochondria] => (S)-3-hydroxytetradecanoyl-CoA [cytosol] | several | - | DBI | -
arm_C161OHc: Production of 3-Hydroxyhexadecenoylcarnitine (arm) | L-carnitine + 3-Hydroxyhexadecenoyl Coenzyme A => pmet_C161OHc | cytosol | - | CPT1A or CPT1C or CPT1B | -
C161OHcNo1: Production of 3-Hydroxyhexadecenoylcarnitine (No1) | 0.0057438 prot_P50416 [extracellular] + pmet_C161OHc [cytosol] => CoA [cytosol] + 3-Hydroxyhexadecenoylcarnitine [cytosol] | several | - | CPT1A | -
arm_C161OHc_REV: Production of 3-Hydroxyhexadecenoylcarnitine (reversible) (arm) | CoA + 3-Hydroxyhexadecenoylcarnitine => pmet_C161OHc_REV | cytosol | - | CPT1A or CPT1C or CPT1B | -
C161OHc_REVNo1: Production of 3-Hydroxyhexadecenoylcarnitine (reversible) (No1) | 0.0057438 prot_P50416 [extracellular] + pmet_C161OHc_REV [cytosol] => L-carnitine [cytosol] + 3-Hydroxyhexadecenoyl Coenzyme A [cytosol] | several | - | CPT1A | -
HDECEACBP_REV: Transport of 3-Hydroxyhexadecenoylcoa from Mitochondria into the Cytosol (reversible) | 3-Hydroxyhexadecenoyl Coenzyme A [cytosol] => 3-Hydroxyhexadecenoyl Coenzyme A [mitochondria] | several | - | DBI | -
HDECEACBP: Transport of 3-Hydroxyhexadecenoylcoa from Mitochondria into the Cytosol | 3-Hydroxyhexadecenoyl Coenzyme A [mitochondria] => 3-Hydroxyhexadecenoyl Coenzyme A [cytosol] | several | - | DBI | -
arm_C162OHc: Production of 3-Hydroxy Hexadecadienoyl Carnitine (arm) | L-carnitine + 3-Hydroxy Trans7,10-Hexadecadienoyl Coenzyme A => pmet_C162OHc | cytosol | - | CPT1A or CPT1C or CPT1B | -
C162OHcNo1: Production of 3-Hydroxy Hexadecadienoyl Carnitine (No1) | 0.0057438 prot_P50416 [extracellular] + pmet_C162OHc [cytosol] => CoA [cytosol] + 3-Hydroxy Trans7,10-Hexadecadienoyl Carnitine [cytosol] | several | - | CPT1A | -
arm_C162OHc_REV: Production of 3-Hydroxy Hexadecadienoyl Carnitine (reversible) (arm) | CoA + 3-Hydroxy Trans7,10-Hexadecadienoyl Carnitine => pmet_C162OHc_REV | cytosol | - | CPT1A or CPT1C or CPT1B | -
C162OHc_REVNo1: Production of 3-Hydroxy Hexadecadienoyl Carnitine (reversible) (No1) | 0.0057438 prot_P50416 [extracellular] + pmet_C162OHc_REV [cytosol] => L-carnitine [cytosol] + 3-Hydroxy Trans7,10-Hexadecadienoyl Coenzyme A [cytosol] | several | - | CPT1A | -
C162ACBP_REV: Transport of 3-Hydroxy Trans7, 10-Hexadecadienoylcoa from Mitochondria into Cytosol (reversible) | 3-Hydroxy Trans7,10-Hexadecadienoyl Coenzyme A [cytosol] => 3-Hydroxy Trans7,10-Hexadecadienoyl Coenzyme A [mitochondria] | several | - | DBI | -
C162ACBP: Transport of 3-Hydroxy Trans7, 10-Hexadecadienoylcoa from Mitochondria into Cytosol | 3-Hydroxy Trans7,10-Hexadecadienoyl Coenzyme A [mitochondria] => 3-Hydroxy Trans7,10-Hexadecadienoyl Coenzyme A [cytosol] | several | - | DBI | -
arm_C16DCc: Production of Hexadecanedioylcarnitine (arm) | L-carnitine + Hexadecanedioyl Coenzyme A => pmet_C16DCc | cytosol | - | CPT1A or CPT1C or CPT1B | -
C16DCcNo1: Production of Hexadecanedioylcarnitine (No1) | 0.0057438 prot_P50416 [extracellular] + pmet_C16DCc [cytosol] => CoA [cytosol] + Hexadecanedioic Acid Mono-L-Carnitine Ester [cytosol] | several | - | CPT1A | -
arm_C16DCc_REV: Production of Hexadecanedioylcarnitine (reversible) (arm) | CoA + Hexadecanedioic Acid Mono-L-Carnitine Ester => pmet_C16DCc_REV | cytosol | - | CPT1A or CPT1C or CPT1B | -
C16DCc_REVNo1: Production of Hexadecanedioylcarnitine (reversible) (No1) | 0.0057438 prot_P50416 [extracellular] + pmet_C16DCc_REV [cytosol] => L-carnitine [cytosol] + Hexadecanedioyl Coenzyme A [cytosol] | several | - | CPT1A | -
HEXDICOAACBP_REV: Transport of Hexadecanedioyl Coa (reversible) | Hexadecanedioyl Coenzyme A [cytosol] => Hexadecanedioyl Coenzyme A [endoplasmic reticulum] | several | - | DBI | -
HEXDICOAACBP: Transport of Hexadecanedioyl Coa | Hexadecanedioyl Coenzyme A [endoplasmic reticulum] => Hexadecanedioyl Coenzyme A [cytosol] | several | - | DBI | -
HEXDICOAACBPx: Transport of Hexadecanedioyl Coa | Hexadecanedioyl Coenzyme A [endoplasmic reticulum] => Hexadecanedioyl Coenzyme A [peroxisome] | several | - | DBI | -
arm_C16OHc: Production of 3-Hydroxyhexadecanoylcarnitinec (arm) | L-carnitine + 3-Hydroxyhexadecanoyl Coenzyme A => pmet_C16OHc | cytosol | - | CPT1A or CPT1C or CPT1B | -
C16OHcNo1: Production of 3-Hydroxyhexadecanoylcarnitinec (No1) | 0.0057438 prot_P50416 [extracellular] + pmet_C16OHc [cytosol] => CoA [cytosol] + 3-Hydroxyhexadecanoylcarnitine [cytosol] | several | - | CPT1A | -
arm_C16OHc_REV: Production of 3-Hydroxyhexadecanoylcarnitinec (reversible) (arm) | CoA + 3-Hydroxyhexadecanoylcarnitine => pmet_C16OHc_REV | cytosol | - | CPT1A or CPT1C or CPT1B | -
C16OHc_REVNo1: Production of 3-Hydroxyhexadecanoylcarnitinec (reversible) (No1) | 0.0057438 prot_P50416 [extracellular] + pmet_C16OHc_REV [cytosol] => L-carnitine [cytosol] + 3-Hydroxyhexadecanoyl Coenzyme A [cytosol] | several | - | CPT1A | -
HDECAACBP_REV: Transport of 3-Hydroxyhexadecanoylcoa from Mitochondria into the Cytosol (reversible) | 3-Hydroxyhexadecanoyl Coenzyme A [cytosol] => 3-Hydroxyhexadecanoyl Coenzyme A [mitochondria] | several | - | DBI | -
HDECAACBP: Transport of 3-Hydroxyhexadecanoylcoa from Mitochondria into the Cytosol | 3-Hydroxyhexadecanoyl Coenzyme A [mitochondria] => 3-Hydroxyhexadecanoyl Coenzyme A [cytosol] | several | - | DBI | -
arm_C182OHc: Production of 3-Hydroxyoctadecadienoylcarnitine (arm) | L-carnitine + 3-Hydroxyoctadecadienoyl Coenzyme A => pmet_C182OHc | cytosol | - | CPT1A or CPT1C or CPT1B | -
C182OHcNo1: Production of 3-Hydroxyoctadecadienoylcarnitine (No1) | 0.0057438 prot_P50416 [extracellular] + pmet_C182OHc [cytosol] => CoA [cytosol] + 3-Hydroxyoctadecadienoylcarnitine [cytosol] | several | - | CPT1A | -
arm_C182OHc_REV: Production of 3-Hydroxyoctadecadienoylcarnitine (reversible) (arm) | CoA + 3-Hydroxyoctadecadienoylcarnitine => pmet_C182OHc_REV | cytosol | - | CPT1A or CPT1C or CPT1B | -
C182OHc_REVNo1: Production of 3-Hydroxyoctadecadienoylcarnitine (reversible) (No1) | 0.0057438 prot_P50416 [extracellular] + pmet_C182OHc_REV [cytosol] => L-carnitine [cytosol] + 3-Hydroxyoctadecadienoyl Coenzyme A [cytosol] | several | - | CPT1A | -
OCTDEC2ACBP_REV: Transport of 3-Hydroxyoctadecadienoyl Coenzyme A from Mitochondria into Cytosol (reversible) | 3-Hydroxyoctadecadienoyl Coenzyme A [cytosol] => 3-Hydroxyoctadecadienoyl Coenzyme A [mitochondria] | several | - | DBI | -
OCTDEC2ACBP: Transport of 3-Hydroxyoctadecadienoyl Coenzyme A from Mitochondria into Cytosol | 3-Hydroxyoctadecadienoyl Coenzyme A [mitochondria] => 3-Hydroxyoctadecadienoyl Coenzyme A [cytosol] | several | - | DBI | -
arm_C18OHc: Production of 3-Hydroxyoctadecanoylcarnitine (arm) | L-carnitine + (S)-3-Hydroxyoctadecanoyl Coenzyme A => pmet_C18OHc | cytosol | - | CPT1A or CPT1C or CPT1B | -
C18OHcNo1: Production of 3-Hydroxyoctadecanoylcarnitine (No1) | 0.0057438 prot_P50416 [extracellular] + pmet_C18OHc [cytosol] => CoA [cytosol] + 3-Hydroxyoctadecanoyl Carnitine [cytosol] | several | - | CPT1A | -
arm_C18OHc_REV: Production of 3-Hydroxyoctadecanoylcarnitine (reversible) (arm) | CoA + 3-Hydroxyoctadecanoyl Carnitine => pmet_C18OHc_REV | cytosol | - | CPT1A or CPT1C or CPT1B | -
C18OHc_REVNo1: Production of 3-Hydroxyoctadecanoylcarnitine (reversible) (No1) | 0.0057438 prot_P50416 [extracellular] + pmet_C18OHc_REV [cytosol] => L-carnitine [cytosol] + (S)-3-Hydroxyoctadecanoyl Coenzyme A [cytosol] | several | - | CPT1A | -
HOCDACBP_REV: Transport of (S)-3-Hydroxyoctadecanoyl Coenzyme A from Mitochondria into the Cytosol (reversible) | (S)-3-Hydroxyoctadecanoyl Coenzyme A [cytosol] => (S)-3-Hydroxyoctadecanoyl Coenzyme A [mitochondria] | several | - | DBI | -
HOCDACBP: Transport of (S)-3-Hydroxyoctadecanoyl Coenzyme A from Mitochondria into the Cytosol | (S)-3-Hydroxyoctadecanoyl Coenzyme A [mitochondria] => (S)-3-Hydroxyoctadecanoyl Coenzyme A [cytosol] | several | - | DBI | -
arm_C4OHc: Production of 3-Hydroxybytyryl Carnitinec (arm) | L-carnitine + (R)-3-hydroxybutanoyl-CoA => pmet_C4OHc | cytosol | - | CPT1A or CPT1C or CPT1B | -
C4OHcNo1: Production of 3-Hydroxybytyryl Carnitinec (No1) | 0.0057438 prot_P50416 [extracellular] + pmet_C4OHc [cytosol] => CoA [cytosol] + 3-Hydroxy Butyryl Carnitine [cytosol] | several | - | CPT1A | -
arm_C4OHc_REV: Production of 3-Hydroxybytyryl Carnitinec (reversible) (arm) | CoA + 3-Hydroxy Butyryl Carnitine => pmet_C4OHc_REV | cytosol | - | CPT1A or CPT1C or CPT1B | -
C4OHc_REVNo1: Production of 3-Hydroxybytyryl Carnitinec (reversible) (No1) | 0.0057438 prot_P50416 [extracellular] + pmet_C4OHc_REV [cytosol] => L-carnitine [cytosol] + (R)-3-hydroxybutanoyl-CoA [cytosol] | several | - | CPT1A | -
3HBCOARc_REV: Transport of (R)-3-Hydroxybutanoyl Coenzyme A into Cytosol (reversible) | (R)-3-hydroxybutanoyl-CoA [cytosol] => (R)-3-hydroxybutanoyl-CoA [mitochondria] | several | - | DBI | -
3HBCOARc: Transport of (R)-3-Hydroxybutanoyl Coenzyme A into Cytosol | (R)-3-hydroxybutanoyl-CoA [mitochondria] => (R)-3-hydroxybutanoyl-CoA [cytosol] | several | - | DBI | -
arm_C51CPT1: Production of Tiglylcarnitine (arm) | L-carnitine + tiglyl-CoA => pmet_C51CPT1 | cytosol | - | CPT1A or CPT1C or CPT1B | -
C51CPT1No1: Production of Tiglylcarnitine (No1) | 0.0057438 prot_P50416 [extracellular] + pmet_C51CPT1 [cytosol] => CoA [cytosol] + Tiglyl Carnitine [cytosol] | several | - | CPT1A | -
arm_C51CPT1_REV: Production of Tiglylcarnitine (reversible) (arm) | CoA + Tiglyl Carnitine => pmet_C51CPT1_REV | cytosol | - | CPT1A or CPT1C or CPT1B | -
C51CPT1_REVNo1: Production of Tiglylcarnitine (reversible) (No1) | 0.0057438 prot_P50416 [extracellular] + pmet_C51CPT1_REV [cytosol] => L-carnitine [cytosol] + tiglyl-CoA [cytosol] | several | - | CPT1A | -
arm_C60CPT1: Production of Hexanoylcarnitine (arm) | hexanoyl-CoA + L-carnitine => pmet_C60CPT1 | cytosol | - | CPT1A or CPT1C or CPT1B | -
C60CPT1No1: Production of Hexanoylcarnitine (No1) | 0.0057438 prot_P50416 [extracellular] + pmet_C60CPT1 [cytosol] => CoA [cytosol] + Hexanoyl Carnitine [cytosol] | several | - | CPT1A | -
arm_C60CPT1_REV: Production of Hexanoylcarnitine (reversible) (arm) | CoA + Hexanoyl Carnitine => pmet_C60CPT1_REV | cytosol | - | CPT1A or CPT1C or CPT1B | -
C60CPT1_REVNo1: Production of Hexanoylcarnitine (reversible) (No1) | 0.0057438 prot_P50416 [extracellular] + pmet_C60CPT1_REV [cytosol] => hexanoyl-CoA [cytosol] + L-carnitine [cytosol] | several | - | CPT1A | -
arm_C6DCc: Production of Adipoylcarnitine (arm) | L-carnitine + Adipoyl Coenzyme A => pmet_C6DCc | cytosol | - | CPT1A or CPT1C or CPT1B | -
C6DCcNo1: Production of Adipoylcarnitine (No1) | 0.0057438 prot_P50416 [extracellular] + pmet_C6DCc [cytosol] => CoA [cytosol] + Adipoyl Carnitine [cytosol] | several | - | CPT1A | -
C6DCCACT_REV: Transport of Adipoyl Carnitine into Cytosol (reversible) | Adipoyl Carnitine [cytosol] => Adipoyl Carnitine [peroxisome] | several | - | SLC25A20 | -
C6DCCACT: Transport of Adipoyl Carnitine into Cytosol | Adipoyl Carnitine [peroxisome] => Adipoyl Carnitine [cytosol] | several | - | SLC25A20 | -
arm_C6DCc_REV: Production of Adipoylcarnitine (reversible) (arm) | CoA + Adipoyl Carnitine => pmet_C6DCc_REV | cytosol | - | CPT1A or CPT1C or CPT1B | -
C6DCc_REVNo1: Production of Adipoylcarnitine (reversible) (No1) | 0.0057438 prot_P50416 [extracellular] + pmet_C6DCc_REV [cytosol] => L-carnitine [cytosol] + Adipoyl Coenzyme A [cytosol] | several | - | CPT1A | -
arm_C8DCc: Production of Suberylcarnitine (arm) | L-carnitine + Suberyl Coenzyme A => pmet_C8DCc | cytosol | - | CPT1A or CPT1C or CPT1B | -
C8DCcNo1: Production of Suberylcarnitine (No1) | 0.0057438 prot_P50416 [extracellular] + pmet_C8DCc [cytosol] => CoA [cytosol] + Suberyl Carnitine [cytosol] | several | - | CPT1A | -
SUBERCACT_REV: Transport of Suberyl Carnitine into Cytosol (reversible) | Suberyl Carnitine [cytosol] => Suberyl Carnitine [peroxisome] | several | - | SLC25A20 | -
SUBERCACT: Transport of Suberyl Carnitine into Cytosol | Suberyl Carnitine [peroxisome] => Suberyl Carnitine [cytosol] | several | - | SLC25A20 | -
arm_C8DCc_REV: Production of Suberylcarnitine (reversible) (arm) | CoA + Suberyl Carnitine => pmet_C8DCc_REV | cytosol | - | CPT1A or CPT1C or CPT1B | -
C8DCc_REVNo1: Production of Suberylcarnitine (reversible) (No1) | 0.0057438 prot_P50416 [extracellular] + pmet_C8DCc_REV [cytosol] => L-carnitine [cytosol] + Suberyl Coenzyme A [cytosol] | several | - | CPT1A | -
arm_FAOXC12DCc: Formation of Dodecanedioyl Carnitine (arm) | L-carnitine + Dodecanedioyl Coenzyme A => pmet_FAOXC12DCc | cytosol | - | CPT1A or CPT1C or CPT1B | -
FAOXC12DCcNo1: Formation of Dodecanedioyl Carnitine (No1) | 0.0057438 prot_P50416 [extracellular] + pmet_FAOXC12DCc [cytosol] => CoA [cytosol] + Dodecanedioyl Carnitine [cytosol] | several | - | CPT1A | -
FAOXC12DCTc_REV: Transport of Dodecanedioyl Carnitine into Cytosol (reversible) | Dodecanedioyl Carnitine [cytosol] => Dodecanedioyl Carnitine [peroxisome] | several | - | SLC25A20 | -
FAOXC12DCTc: Transport of Dodecanedioyl Carnitine into Cytosol | Dodecanedioyl Carnitine [peroxisome] => Dodecanedioyl Carnitine [cytosol] | several | - | SLC25A20 | -
arm_FAOXC12DCc_REV: Formation of Dodecanedioyl Carnitine (reversible) (arm) | CoA + Dodecanedioyl Carnitine => pmet_FAOXC12DCc_REV | cytosol | - | CPT1A or CPT1C or CPT1B | -
FAOXC12DCc_REVNo1: Formation of Dodecanedioyl Carnitine (reversible) (No1) | 0.0057438 prot_P50416 [extracellular] + pmet_FAOXC12DCc_REV [cytosol] => L-carnitine [cytosol] + Dodecanedioyl Coenzyme A [cytosol] | several | - | CPT1A | -
arm_FAOXC3DC: Malonylcoa->Malonylcarnitine (arm) | L-carnitine + malonyl-CoA => pmet_FAOXC3DC | cytosol | - | CPT1A or CPT1C or CPT1B | -
FAOXC3DCNo1: Malonylcoa->Malonylcarnitine (No1) | 0.0057438 prot_P50416 [extracellular] + pmet_FAOXC3DC [cytosol] => CoA [cytosol] + Malonyl Carnitine [cytosol] | several | - | CPT1A | -
arm_FAOXC3DC_REV: Malonylcoa->Malonylcarnitine (reversible) (arm) | CoA + Malonyl Carnitine => pmet_FAOXC3DC_REV | cytosol | - | CPT1A or CPT1C or CPT1B | -
FAOXC3DC_REVNo1: Malonylcoa->Malonylcarnitine (reversible) (No1) | 0.0057438 prot_P50416 [extracellular] + pmet_FAOXC3DC_REV [cytosol] => L-carnitine [cytosol] + malonyl-CoA [cytosol] | several | - | CPT1A | -
arm_FAOXC4C4DCc: Succ->C4Dcc (arm) | L-carnitine + succinyl-CoA => pmet_FAOXC4C4DCc | cytosol | - | CPT1A or CPT1C or CPT1B | -
FAOXC4C4DCcNo1: Succ->C4Dcc (No1) | 0.0057438 prot_P50416 [extracellular] + pmet_FAOXC4C4DCc [cytosol] => CoA [cytosol] + Succinyl Carnitine [cytosol] | several | - | CPT1A | -
C4DCCACT_REV: Transport of Succinyl Carnitine into Cytosol (reversible) | Succinyl Carnitine [cytosol] => Succinyl Carnitine [peroxisome] | several | - | SLC25A20 | -
C4DCCACT: Transport of Succinyl Carnitine into Cytosol | Succinyl Carnitine [peroxisome] => Succinyl Carnitine [cytosol] | several | - | SLC25A20 | -
arm_FAOXC4C4DCc_REV: Succ->C4Dcc (reversible) (arm) | CoA + Succinyl Carnitine => pmet_FAOXC4C4DCc_REV | cytosol | - | CPT1A or CPT1C or CPT1B | -
FAOXC4C4DCc_REVNo1: Succ->C4Dcc (reversible) (No1) | 0.0057438 prot_P50416 [extracellular] + pmet_FAOXC4C4DCc_REV [cytosol] => L-carnitine [cytosol] + succinyl-CoA [cytosol] | several | - | CPT1A | -
arm_FAOXC5C5DCc: Production of Glutaryl Carnitine (arm) | H+ + L-carnitine + glutaryl-CoA => pmet_FAOXC5C5DCc | cytosol | - | CPT1A or CPT1C or CPT1B | -
FAOXC5C5DCcNo1: Production of Glutaryl Carnitine (No1) | 0.0057438 prot_P50416 [extracellular] + pmet_FAOXC5C5DCc [cytosol] => CoA [cytosol] + Glutaryl Carnitine [cytosol] | several | - | CPT1A | -
arm_FAOXC5C5DCc_REV: Production of Glutaryl Carnitine (reversible) (arm) | CoA + Glutaryl Carnitine => pmet_FAOXC5C5DCc_REV | cytosol | - | CPT1A or CPT1C or CPT1B | -
FAOXC5C5DCc_REVNo1: Production of Glutaryl Carnitine (reversible) (No1) | 0.0057438 prot_P50416 [extracellular] + pmet_FAOXC5C5DCc_REV [cytosol] => H+ [cytosol] + L-carnitine [cytosol] + glutaryl-CoA [cytosol] | several | - | CPT1A | -
GLUTCOAACBP_REV: Transport of Glutaryl Coenzyme A from Mitochondria into Cytosol (reversible) | glutaryl-CoA [cytosol] => glutaryl-CoA [mitochondria] | several | - | DBI | -
GLUTCOAACBP: Transport of Glutaryl Coenzyme A from Mitochondria into Cytosol | glutaryl-CoA [mitochondria] => glutaryl-CoA [cytosol] | several | - | DBI | -
arm_FAOXC5OHc: (3-Hydroxyisovalerylcoa->3-Hydroxyisovalerylcarnitine) (arm) | L-carnitine + 3-Hydroxyisovaleryl Coenzyme A => pmet_FAOXC5OHc | cytosol | - | CPT1A or CPT1C or CPT1B | -
FAOXC5OHcNo1: (3-Hydroxyisovalerylcoa->3-Hydroxyisovalerylcarnitine) (No1) | 0.0057438 prot_P50416 [extracellular] + pmet_FAOXC5OHc [cytosol] => CoA [cytosol] + 3-Hydroxy-Isovaleryl Carnitine [cytosol] | several | - | CPT1A | -
arm_FAOXC5OHc_REV: (3-Hydroxyisovalerylcoa->3-Hydroxyisovalerylcarnitine) (reversible) (arm) | CoA + 3-Hydroxy-Isovaleryl Carnitine => pmet_FAOXC5OHc_REV | cytosol | - | CPT1A or CPT1C or CPT1B | -
FAOXC5OHc_REVNo1: (3-Hydroxyisovalerylcoa->3-Hydroxyisovalerylcarnitine) (reversible) (No1) | 0.0057438 prot_P50416 [extracellular] + pmet_FAOXC5OHc_REV [cytosol] => L-carnitine [cytosol] + 3-Hydroxyisovaleryl Coenzyme A [cytosol] | several | - | CPT1A | -
HIVCACBP_REV: Transport of 3-Hydroxyisovalerylcoa from Mitochondria into the Cytosol (reversible) | 3-Hydroxyisovaleryl Coenzyme A [cytosol] => 3-Hydroxyisovaleryl Coenzyme A [mitochondria] | several | - | DBI | -
HIVCACBP: Transport of 3-Hydroxyisovalerylcoa from Mitochondria into the Cytosol | 3-Hydroxyisovaleryl Coenzyme A [mitochondria] => 3-Hydroxyisovaleryl Coenzyme A [cytosol] | several | - | DBI | -
arm_OCD11COACPT1: Transport of 11-Octadecenoyl Carnitine into the Mitochondrial Matrix (arm) | L-carnitine + 11-Octadecenoyl Coenzyme A => pmet_OCD11COACPT1 | cytosol | - | CPT1A or CPT1C or CPT1B | -
OCD11COACPT1No1: Transport of 11-Octadecenoyl Carnitine into the Mitochondrial Matrix (No1) | 0.0057438 prot_P50416 [extracellular] + pmet_OCD11COACPT1 [cytosol] => CoA [cytosol] + 11-Octadecenoyl Carnitine [cytosol] | several | - | CPT1A | -
OCD11CRNCACT: Transport of 11-Octadecenoyl Carnitine into the Mitochondrial Matrix | 11-Octadecenoyl Carnitine [cytosol] => 11-Octadecenoyl Carnitine [mitochondria] | several | - | SLC25A20 | -
OCD11CRNCACT_REV: Transport of 11-Octadecenoyl Carnitine into the Mitochondrial Matrix (reversible) | 11-Octadecenoyl Carnitine [mitochondria] => 11-Octadecenoyl Carnitine [cytosol] | several | - | SLC25A20 | -
arm_OCD11COACPT1_REV: Transport of 11-Octadecenoyl Carnitine into the Mitochondrial Matrix (reversible) (arm) | CoA + 11-Octadecenoyl Carnitine => pmet_OCD11COACPT1_REV | cytosol | - | CPT1A or CPT1C or CPT1B | -
OCD11COACPT1_REVNo1: Transport of 11-Octadecenoyl Carnitine into the Mitochondrial Matrix (reversible) (No1) | 0.0057438 prot_P50416 [extracellular] + pmet_OCD11COACPT1_REV [cytosol] => L-carnitine [cytosol] + 11-Octadecenoyl Coenzyme A [cytosol] | several | - | CPT1A | -
OCD11COACPT1_REVNo2: Transport of 11-Octadecenoyl Carnitine into the Mitochondrial Matrix (reversible) (No2) | 0.0057438 prot_Q8TCG5 [extracellular] + pmet_OCD11COACPT1_REV [cytosol] => L-carnitine [cytosol] + 11-Octadecenoyl Coenzyme A [cytosol] | several | - | CPT1C | -
OCD11COACPT1_REVNo3: Transport of 11-Octadecenoyl Carnitine into the Mitochondrial Matrix (reversible) (No3) | 0.0057438 prot_Q92523 [extracellular] + pmet_OCD11COACPT1_REV [cytosol] => L-carnitine [cytosol] + 11-Octadecenoyl Coenzyme A [cytosol] | several | - | CPT1B | -
OCD11CRNCPT2No1: Transport of 11-Octadecenoyl Carnitine into the Mitochondrial Matrix (No1) | CoA [mitochondria] + 11-Octadecenoyl Carnitine [mitochondria] + 0.0057438 prot_P23786 [extracellular] => L-carnitine [mitochondria] + 11-Octadecenoyl Coenzyme A [mitochondria] | several | - | CPT2 | -
C161CPT22_REVNo1: C161 Transport into the Mitochondria (reversible) (No1) | (2E)-hexadecenoyl-CoA [mitochondria] + L-carnitine [mitochondria] + 0.0057438 prot_P23786 [extracellular] => CoA [mitochondria] + hexadecenoylcarnitine(9) [mitochondria] | several | - | CPT2 | -
C161CPT22No1: C161 Transport into the Mitochondria (No1) | CoA [mitochondria] + hexadecenoylcarnitine(9) [mitochondria] + 0.0057438 prot_P23786 [extracellular] => (2E)-hexadecenoyl-CoA [mitochondria] + L-carnitine [mitochondria] | several | - | CPT2 | -